Threonine and Lysine Metabolism in an organism or community that the file does not name
Subsystem of 146 (SBRG/bigg_models), a genome-scale metabolic model of an organism or community that the file does not name. It holds 19 reactions and 19 genes.

reaction | equation | compartment | EC | gene rule | PMID
ASPK: Aspartate kinase | L-Aspartate + ATP <=> 4-Phospho-L-aspartate + ADP | cytosol | 2.7.2.4 | ECSE_0002 or ECSE_4234 or ECSE_4313 | -
ASAD: Aspartate-semialdehyde dehydrogenase | Phosphate + Nicotinamide adenine dinucleotide phosphate + L-Aspartate 4-semialdehyde <=> Nicotinamide adenine dinucleotide phosphate - reduced + H+ + 4-Phospho-L-aspartate | cytosol | 1.2.1.11 | ECSE_3702 | -
ATHRDHr: L-allo-threonine dehydrogenase | Nicotinamide adenine dinucleotide phosphate + L-Allo-threonine <=> Nicotinamide adenine dinucleotide phosphate - reduced + H+ + L-2-Amino-3-oxobutanoate | cytosol | 1.1.1.381 | ECSE_1635 | -
AOBUTDs: L-2-amino-3-oxobutanoate decarboxylation (spontaneous) | L-2-Amino-3-oxobutanoate + H+ => CO2 + Aminoacetone | cytosol | 1.1.1.381 | none (spontaneous) | -
APPLDHr: Aminopropanol dehydrogenase reversible | H+ + Nicotinamide adenine dinucleotide - reduced + Aminoacetone <=> Nicotinamide adenine dinucleotide + 1-Aminopropan-2-ol | cytosol | 1.1.1.75, 2.3.1.37 | ECSE_4239 | -
HSDy: Homoserine dehydrogenase (NADPH) | L-Homoserine + Nicotinamide adenine dinucleotide phosphate <=> H+ + Nicotinamide adenine dinucleotide phosphate - reduced + L-Aspartate 4-semialdehyde | cytosol | 1.1.1.3 | ECSE_4234 or ECSE_0002 | -
DHDPS: Dihydrodipicolinate synthase | L-Aspartate 4-semialdehyde + Pyruvate => H+ + 2,3-Dihydrodipicolinate + 2 H2O | cytosol | - | ECSE_2762 | -
DHDPRy: Dihydrodipicolinate reductase (NADPH) | H+ + Nicotinamide adenine dinucleotide phosphate - reduced + 2,3-Dihydrodipicolinate => 2,3,4,5-Tetrahydrodipicolinate + Nicotinamide adenine dinucleotide phosphate | cytosol | 1.3.1.26 | ECSE_0029 | -
THDPS: Tetrahydrodipicolinate succinylase | Succinyl-CoA + 2,3,4,5-Tetrahydrodipicolinate + H2O => N-Succinyl-2-L-amino-6-oxoheptanedioate + Coenzyme A | cytosol | 2.3.1.117 | ECSE_0165 | -
SDPTA: Succinyldiaminopimelate transaminase | N-Succinyl-LL-2,6-diaminoheptanedioate + 2-Oxoglutarate <=> L-Glutamate + N-Succinyl-2-L-amino-6-oxoheptanedioate | cytosol | 2.6.1.17 | ECSE_3621 | -
HSK: Homoserine kinase | ATP + L-Homoserine => H+ + O-Phospho-L-homoserine + ADP | cytosol | 2.7.1.39 | ECSE_0003 | -
THRS: Threonine synthase | H2O + O-Phospho-L-homoserine => L-Threonine + Phosphate | cytosol | 4.2.3.1 | ECSE_0004 | -
THRAi | L-Threonine => Glycine + Acetaldehyde | cytosol | - | ECSE_2838 or ECSE_0928 | -
PTHRpp: Phospho-L-threonine phosphatase (periplasmic) | H2O + L-Threonine O-3-phosphate => Phosphate + L-Threonine | periplasm | 3.1.3 | ECSE_4349 | -
SDPDS: Succinyl-diaminopimelate desuccinylase | N-Succinyl-LL-2,6-diaminoheptanedioate + H2O => Succinate + LL-2,6-Diaminoheptanedioate | cytosol | 3.5.1.18 | ECSE_2753 | -
DAPE: Diaminopimelate epimerase | LL-2,6-Diaminoheptanedioate <=> meso-2,6-Diaminoheptanedioate | cytosol | 5.1.1.7 | ECSE_4096 | -
DAPDC: Diaminopimelate decarboxylase | meso-2,6-Diaminoheptanedioate + H+ => L-Lysine + CO2 | cytosol | 4.1.1.20 | ECSE_3095 | -
LYSDC: Lysine decarboxylase | L-Lysine + H+ => CO2 + 1,5-Diaminopentane | cytosol | 4.1.1.18 | ECSE_0185 | -
THRA2i | L-Allo-threonine => Acetaldehyde + Glycine | cytosol | - | ECSE_2838 or ECSE_0928 | -

Genes: ECSE_4239, ECSE_3702, ECSE_0002, ECSE_4234, ECSE_4313, ECSE_1635, ECSE_3095, ECSE_4096, ECSE_0029, ECSE_2762, ECSE_0003, ECSE_0185, ECSE_4349, ECSE_2753, ECSE_3621, ECSE_0165, ECSE_2838, ECSE_0928, ECSE_0004